BIN_15 (celawson87/reverseEcology): Peptidoglycan biosynthesis
Organism: an organism or community that the file does not name
6 reactions and 4 genes.
The model file names no subsystems; reactions are grouped by the subsystem or pathway that their identifiers have in BiGG, VMH, KEGG or MetaCyc, so a group may be only a fragment of its pathway.

reaction | equation | compartment | EC | gene rule | PMID
rxn03901_c: Undecaprenyl-diphosphate phosphohydrolase | H2O + Bactoprenyl diphosphate -> H+ + Undecaprenylphosphate + Phosphate | cytosol | 3.6.1.27 | BIN_15_CDS_2732 | -
rxn03904_c: UDPMurAc(oyl-L-Ala-D-gamma-Glu-L-Lys-D-Ala-D-Ala):undecaprenyl- | Undecaprenylphosphate + UDP-N-acetylmuramoyl-L-alanyl-D-glutamyl-6-carboxy-L-lysyl-D-alanyl- D-alanine <-> Undecaprenyl-diphospho-N-acetylmuramoyl-L-alanyl-D-glutamyl-meso-2-6-diaminopimeloyl-D-alanyl-D-alanine + UMP | cytosol | 2.7.8.13 | BIN_15_CDS_2792 | -
rxn03903_c: UDPMurAc(oyl-L-Ala-D-gamma-Glu-L-Lys-D-Ala-D-Ala):undecaprenyl- | UDPMurAc(oyl-L-Ala-D-gamma-Glu-L-Lys-D-Ala-D-Ala) + Undecaprenylphosphate <-> MurAc(oyl-L-Ala-D-gamma-Glu-L-Lys-D-Ala-D-Ala)-diphospho- undecaprenol + UMP | cytosol | 2.7.8.13 | BIN_15_CDS_2792 | -
rxn03933_c: UDP-N-acetylglucosamine-N-acetylmuramyl-(pentapeptide)pyrophosphoryl-undecaprenol N-acetylglucosamine transferase | MurAc(oyl-L-Ala-D-gamma-Glu-L-Lys-D-Ala-D-Ala)-diphospho- undecaprenol + UDP-N-acetylglucosamine <-> UDP + Undecaprenyl-diphospho-N-acetylmuramoyl-(N-acetylglucosamine)-L-alanyl-gamma-D-glutamyl-L-lysyl-D-alanyl-D-alanine | cytosol | 2.4.1.227 | BIN_15_CDS_2795 | -
rxn03407_c: Undecaprenyl-diphospho-N-acetylmuramoyl-(N-acetylglucosamine)- | Undecaprenyl-diphospho-N-acetylmuramoyl-(N-acetylglucosamine)-L-alanyl-gamma-D-glutamyl-L-lysyl-D-alanyl-D-alanine + NH3 + ATP -> Undecaprenyl-diphospho-N-acetylmuramoyl-(N-acetylglucosamine)-L-alanyl-D-isoglutaminyl-L-lysyl-D-alanyl-D-alanine + ADP + H+ + Phosphate | cytosol | 6.3.5.- | BIN_15_CDS_3119 | -
rxn03408_c: UDP-N-acetylglucosamine-N-acetylmuramyl-(pentapeptide)pyrophosphoryl-undecaprenol N-acetylglucosamine transferase | Undecaprenyl-diphospho-N-acetylmuramoyl-L-alanyl-D-glutamyl-meso-2-6-diaminopimeloyl-D-alanyl-D-alanine + UDP-N-acetylglucosamine <-> Undecaprenyl-diphospho-N-acetylmuramoyl--N-acetylglucosamine-L-ala-D-glu-meso-2-6-diaminopimeloyl-D-ala-D-ala + UDP | cytosol | 2.4.1.227 | BIN_15_CDS_2795 | -